One subsystem of Model Exported from COBRA Toolbox (hongzhonglu/yeast_GEM_multi_omics_analysis), a genome-scale metabolic model of Saccharomyces cerevisiae S288C: 17 reactions and 22 genes.

reaction | equation | compartment | EC | gene rule | PMID
citrate to cis-aconitate(3-), cytoplasmic | citrate <-> cis-aconitate + H2O | cytoplasm | - | ACO1 | -
cis-aconitate(3-) to isocitrate | cis-aconitate + H2O <-> isocitrate | cytoplasm | - | ACO1 | -
isocitrate dehydrogenase (NADP) | isocitrate + NADP(+) <-> 2-oxoglutarate + CO2 + NADPH | cytoplasm | - | IDP2 | -
fumarase, cytoplasmic | fumarate + H2O <-> (S)-malate | cytoplasm | - | FUM1 | -
malate dehydrogenase, cytoplasmic | (S)-malate + NAD <-> H+ + NADH + oxaloacetate | cytoplasm | - | MDH2 | -
malate dehydrogenase, peroxisomal | (S)-malate + NAD <-> H+ + NADH + oxaloacetate | cytoplasm | - | MDH3 | -
cis-aconitate(3-) to isocitrate | cis-aconitate + H2O <-> isocitrate | cytoplasm | - | ACO1 | -
isocitrate dehydrogenase (NAD+) | isocitrate + NAD -> 2-oxoglutarate + CO2 + NADH | cytoplasm | - | IDH1 and IDH2 | -
oxoglutarate dehydrogenase (lipoamide) | 2-oxoglutarate + H+ + lipoamide -> CO2 + S(8)-succinyldihydrolipoamide | cytoplasm | - | (KGD2 and LPD1 and KGD1 and KGD4) or (KGD2 and LPD1 and KGD1) | -
oxoglutarate dehydrogenase (dihydrolipoamide S-succinyltransferase) | CoA + S(8)-succinyldihydrolipoamide -> dihydrolipoamide + succinyl-CoA | cytoplasm | - | (KGD2 and LPD1 and KGD1 and KGD4) or (KGD2 and LPD1 and KGD1) | -
isocitrate dehydrogenase | isocitrate + NADP(+) -> 2-oxoglutarate + CO2 + NADPH | cytoplasm | - | IDP1 | -
citrate synthase | acetyl-CoA + H2O + oxaloacetate -> citrate + CoA + H+ | cytoplasm | - | CIT1 or CIT3 | -
citrate to cis-aconitate(3-) | citrate <-> cis-aconitate + H2O | cytoplasm | - | ACO1 | -
fumarase | fumarate + H2O <-> (S)-malate | cytoplasm | - | FUM1 | -
malate dehydrogenase | (S)-malate + NAD <-> H+ + NADH + oxaloacetate | cytoplasm | - | MDH1 | -
fumarate reductase | FADH2 + fumarate <-> FAD + H+ + succinate | cytoplasm | - | FRD1 | -
succinate dehydrogenase (ubiquinone-6) | succinate + ubiquinone-6 <-> fumarate + ubiquinol-6 | cytoplasm | - | (SDH4 and SDH9 and SDH3 and SDH2) or (SDH4 and SDH3 and SDH1 and SDH2) or (SHH4 and SDH9 and SDH3 and SDH2) | -

Subsystem: Citrate cycle (TCA cycle)